One subsystem of AGORA2 Helicobacter pylori Hp H 19, a genome-scale metabolic model of Helicobacter pylori Hp H 19, version 2.01: 12 reactions and 13 genes.
Reactions are grouped by the subsystem they have in other AGORA2 strains.

1. Erythrose 4-phosphate dehydrogenase, EC 1.2.1.72
   D-Erythrose 4-phosphate + H2O + NAD+ <=> 4-Phospho-D-erythronate + 2 H+ + NADH  (cytoplasm)
   Genes: 992066.3.1255.peg or 992066.3.1586.peg

2. Erythronate 4-phosphate (4per) dehydrogenase, EC 1.1.1.290
   4-Phospho-D-erythronate + NAD+ <=> H+ + NADH + 2-Oxo-3-hydroxy-4-phosphobutanoate  (cytoplasm)
   Genes: 992066.3.314_4.peg or 992066.3.751_4.peg

3. O-Phospho-4-hydroxy-L-threonine:2-oxoglutarate aminotransferase, EC 2.6.1.52
   L-glutamate + 2-Oxo-3-hydroxy-4-phosphobutanoate <=> 2-Oxoglutarate + O-Phospho-4-hydroxy-L-threonine  (cytoplasm)
   Genes: 992066.3.1055.peg

4. 4-Hydroxy-L-threonine synthase, EC 4.2.3.1
   H2O + O-Phospho-4-hydroxy-L-threonine => 4-Hydroxy-L-threonine + phosphate  (cytoplasm)
   Genes: WP_001117360.1 or AYS47_RS01505

5. NAD-dependent threonine 4-phosphate dehydrogenase, EC 1.1.1.262
   NAD+ + O-Phospho-4-hydroxy-L-threonine <=> 2-Amino-3-oxo-4-phosphonooxybutyrate + H+ + NADH  (cytoplasm)
   Genes: 992066.3.212_6.peg

6. 4-hydroxythreonine-4-phosphate dehydrogenase, EC 1.1.1.262
   2-Amino-3-oxo-4-phosphonooxybutyrate + H+ => 3-Amino-2-oxopropyl phosphate + CO2  (cytoplasm)
   Genes: AYS47_RS00980 or WP_001074974.1

7. pyridoxine 5-phosphate synthase, EC 2.6.99.2
   3-Amino-2-oxopropyl phosphate + 1-deoxy-D-xylulose 5-phosphate => 2 H2O + H+ + Pyridoxine 5-phosphate + phosphate  (cytoplasm)
   Genes: 992066.3.211.peg

8. 4-(phosphonooxy)threonine:NAD oxidoreductase
   NAD+ + O-Phospho-4-hydroxy-L-threonine <=> 3-Amino-2-oxopropyl phosphate + CO2 + NADH  (cytoplasm)
   Genes: AYS47_RS00980 or WP_001074974.1

9. Pyridoxine biosynthesis glutamine amidotransferase, EC 2.4.2.-
   Glyceraldehyde 3-phosphate + L-glutamine + D-ribulose 5-phosphate(2-) => L-glutamate + 3 H2O + H+ + phosphate + Pyridoxal 5-phosphate  (cytoplasm)

10. Pyridoxamine Kinase, EC 2.7.1.35
   ATP + Pyridoxamine => ADP + H+ + Pyridoxamine 5-phosphate  (cytoplasm)
   Genes: AYS47_RS02945 or WP_000261674.1

11. Pyridoxal Kinase, EC 2.7.1.35
   ATP + Pyridoxal => ADP + H+ + Pyridoxal 5-phosphate  (cytoplasm)
   Genes: AYS47_RS02945 or WP_000261674.1

12. Pyridoxine Kinase, EC 2.7.1.35
   ATP + Pyridoxine => ADP + H+ + Pyridoxine 5-phosphate  (cytoplasm)
   Genes: AYS47_RS02945 or WP_000261674.1

Genes: WP_001117360.1, AYS47_RS01505, AYS47_RS00980, WP_001074974.1, 992066.3.1255.peg, 992066.3.1586.peg, 992066.3.1055.peg, 992066.3.211.peg, 992066.3.314_4.peg, 992066.3.751_4.peg, 992066.3.212_6.peg, AYS47_RS02945, WP_000261674.1

Subsystem: Vitamin B6 metabolism